AGORA2 Streptococcus salivarius M18: Propanoate metabolism
Organism: Streptococcus salivarius M18
8 reactions and 14 genes.

1. 2-Hydroxybutyrate:NAD+ Oxidoreductase (2HBO), EC 1.1.1.27
   2-Hydroxybutyrate + Nicotinamide adenine dinucleotide <-> 2-Oxobutanoate + proton + Nicotinamide adenine dinucleotide - reduced  (cytosol)
   Genes: SSALIVM18_RS06690 or WP_004182359.1 or SSALIVM18_RS03910 or WP_004182914.1

2. 2-Oxobutanoate formate lyase (OBTFL), EC 2.3.1.54
   2-Oxobutanoate + Coenzyme A -> Formate + Propanoyl-CoA  (cytosol)
   Genes: SSALIVM18_RS08360

3. Phosphate acetyltransferase (PTA2), EC 2.3.1.8
   hydrogenphosphate + Propanoyl-CoA -> Coenzyme A + Propanoyl phosphate  (cytosol)
   Genes: WP_002886841.1 or SSALIVM18_RS02725

4. Propionate kinase (PPAKr), EC 2.7.2.1
   ADP + Propanoyl phosphate <-> ATP + Propionate  (cytosol)
   Genes: SSALIVM18_RS09400 or WP_002885831.1

5. S 2 Methyl 3 oxopropanoyl CoA pyruvate carboxyltransferase (PYRCT)
   (S)-methylmalonyl-CoA(5-) + Pyruvate <-> Oxaloacetate + Propanoyl-CoA  (cytosol)
   Genes: SSALIVM18_RS07295 or WP_002890256.1

6. Malonyl CoA pyruvate carboxytransferase (MALCOAPYRCT)
   Malonyl-CoA + Pyruvate <-> Acetyl-CoA + Oxaloacetate  (cytosol)
   Genes: WP_002890256.1 or SSALIVM18_RS07295

7. ATP:branched-chain-fatty-acid 1-phosphotransferase (BFAPT)
   ATP + proton + Isobutyrate, 2-Methylpropanoate <-> 2-Methylpropanoyl phosphate + ADP  (cytosol)
   Genes: WP_002886649.1

8. 3-Oxopropanoate:NADP+ oxidoreductase (decarboxylating, CoA-acetylating) (MMSAD5)
   Coenzyme A + 3-oxopropanoate + Nicotinamide adenine dinucleotide phosphate <-> proton + Malonyl-CoA + Nicotinamide adenine dinucleotide phosphate - reduced  (cytosol)
   Genes: SSALIVM18_RS03810 or WP_002885363.1

Genes: SSALIVM18_RS06690, WP_004182359.1, SSALIVM18_RS03910, WP_004182914.1, WP_002886649.1, WP_002890256.1, SSALIVM18_RS07295, SSALIVM18_RS03810, WP_002885363.1, SSALIVM18_RS08360, SSALIVM18_RS09400, WP_002885831.1, WP_002886841.1, SSALIVM18_RS02725